AGORA2 Streptococcus sobrinus NIDR 6715 7: Propanoate metabolism
Organism: Streptococcus sobrinus NIDR 6715 7
3 reactions and 3 genes.

1. 2-Oxobutanoate formate lyase, EC 2.3.1.54
   2-Oxobutanoate + CoA → Formate + Propanoyl-CoA  (cytosol)
   Genes: DLJ51_RS01915
   MetaNetX MNXR3938

2. Phosphate acetyltransferase, EC 2.3.1.8
   phosphate + Propanoyl-CoA → CoA + Propanoyl phosphate  (cytosol)
   Genes: DLJ51_RS04835
   MetaNetX MNXR4501

3. Propionate kinase, EC 2.7.2.1
   ADP + Propanoyl phosphate ⇌ ATP + Propionate  (cytosol)
   Genes: DLJ51_RS00945
   MetaNetX MNXR4375